# Cardiolipin Biosynthesis CL(10:0/i-18:0/i-18:0/i-21:0) (PW183846)

Organism: Homo sapiens
Category: Metabolic

## Description
Cardiolipin (CL) is an important component of the inner mitochondrial membrane where it constitutes about 20% of the total lipid composition. It is essential for the optimal function of numerous enzymes that are involved in mitochondrial energy metabolism (Wikipedia). Cardiolipin biosynthesis occurs mainly in the mitochondria, but there also exists an alternative synthesis route for CDP-diacylglycerol that takes place in the endoplasmic reticulum. This second route may supplement this pathway. All membrane-localized enzymes are coloured dark green in the image. First, dihydroxyacetone phosphate (or glycerone phosphate) from glycolysis is used by the cytosolic enzyme glycerol-3-phosphate dehydrogenase [NAD(+)] to synthesize sn-glycerol 3-phosphate. Second, the mitochondrial outer membrane enzyme glycerol-3-phosphate acyltransferase esterifies an acyl-group to the sn-1 position of sn-glycerol 3-phosphate to form 1-acyl-sn-glycerol 3-phosphate (lysophosphatidic acid or LPA). Third, the enzyme 1-acyl-sn-glycerol-3-phosphate acyltransferase converts LPA into phosphatidic acid (PA or 1,2-diacyl-sn-glycerol 3-phosphate) by esterifying an acyl-group to the sn-2 position of the glycerol backbone. PA is then transferred to the inner mitochondrial membrane to continue cardiolipin synthesis. Fourth, magnesium-dependent phosphatidate cytidylyltransferase catalyzes the conversion of PA into CDP-diacylglycerol. Fifth, CDP-diacylglycerol--glycerol-3-phosphate 3-phosphatidyltransferase synthesizes phosphatidylglycerophosphate (PGP). Sixth, phosphatidylglycerophosphatase and protein-tyrosine phosphatase dephosphorylates PGP to form phosphatidylglycerol (PG). Last, cardiolipin synthase catalyzes the synthesis of cardiolipin by transferring a phosphatidyl group from a second CDP-diacylglycerol to PG. It requires a divalent metal cation cofactor.

## Reactions among these elements
1. Dihydroxyacetone phosphate + NADH => Glycerol 3-phosphate + NAD; catalyst: Glycerol-3-phosphate dehydrogenase [NAD(+)], cytoplasmic (GPD1)
2. Decanoyl-CoA + Glycerol 3-phosphate => Coenzyme A + LysoPA(10:0/0:0); catalyst: Glycerol-3-phosphate acyltransferase (GPAM), glycerol-3-phosphate acyltransferase
3. LysoPA(10:0/0:0) + Isooctadecanoyl-CoA => Coenzyme A + PA(10:0/i-18:0); catalyst: 1-Acyl-sn-glycerol-3-phosphate acyltransferase epsilon

## Proteins
Glycerol-3-phosphate dehydrogenase [NAD(+)], cytoplasmic (GPD1, P21695); 1-Acyl-sn-glycerol-3-phosphate acyltransferase epsilon (AGPAT5, Q9NUQ2); Phosphatidate cytidylyltransferase 2 (CDS2, O95674); CDP-diacylglycerol--glycerol-3-phosphate 3-phosphatidyltransferase, mitochondrial (PGS1, Q32NB8); Phosphatidylglycerophosphatase and protein-tyrosine phosphatase 1 (PTPMT1, Q8WUK0); Cardiolipin synthase (CRLS1, Q9UJA2); Glycerol-3-phosphate acyltransferase

## Genes in the diagram
GPAM

## Metabolites
CDP-DG(i-18:0/i-21:0); Coenzyme A; Cytidine monophosphate; Cytidine triphosphate; Decanoyl-CoA; Dihydroxyacetone phosphate; Glycerol 3-phosphate; Hydrogen Ion; Isooctadecanoyl-CoA; LysoPA(10:0/0:0); NAD; NADH; PA(10:0/i-18:0); PG(16:0/16:0); Phosphate; Pyrophosphate; Water

## References
PMID 16678169, PMID 21173190, PMID 22409430, PMID 18238778